Pathway: Non-homologous end-joining - Alkalihalobacillus sp. AL-G
KEGG pathway alkg03450
Organism: Alkalihalobacillus sp. AL-G (Prokaryotes > Bacteria > Bacilli > Alkalihalobacillus)
The steps and any description are KEGG's general ones. This genome's genes are matched to them by orthology.
Only part of this genome's gene assignments is listed here.
Class: Genetic Information Processing > Replication and repair

Genes
- ligD (MOJ78_08295): bifunctional non-homologous end joining protein LigD [K01971; EC 6.5.1.1]
- MOJ78_08305: Ku protein [K10979]
